Ubiquinone and other terpenoid-quinone biosynthesis in Listeria monocytogenes serovar 1/2a (strain ATCC BAA-679 / EGD-e)
Subsystem of Path2Models BMID000000141576, a genome-scale metabolic model of Listeria monocytogenes serovar 1/2a (strain ATCC BAA-679 / EGD-e). It holds 14 reactions and 17 genes.
The model assigns no subsystems; reactions are grouped by the KEGG pathway of their KEGG reaction, so a group may be only a fragment of its pathway. Arrows are two-way because the pipeline did not curate directions.

1. 4-(2-carboxyphenyl)-4-oxobutanoyl-CoA dehydratase (cyclizing) (MNXR32993_i), EC 4.1.3.36
   H2O + 1,4-dihydroxy-2-naphthoyl-CoA(4-) <-> H(+) + 4-(2'-carboxyphenyl)-4-oxobutyryl-CoA  (intracellular)
   Genes: menB [lmo1673] or MetaCyc_LMO1673_MONOMER

2. O-Succinylbenzoate:CoA ligase (AMP-forming) (MNXR33936_i), EC 6.2.1.26
   diphosphate(3-) + AMP + 4-(2'-carboxyphenyl)-4-oxobutyryl-CoA <-> CoA + 2-succinatobenzoate + ATP  (intracellular)
   Genes: menE [lmo1672] or MetaCyc_LMO1672_MONOMER

3. (1R,6R)-6-hydroxy-2-succinylcyclohexa-2,4-diene-1-carboxylate hydrolyase (2-succinylbenzoate-forming) (MNXR4945_i), EC 4.2.1.113
   2-succinatobenzoate + H2O <-> (1R,6R)-2-(3-carboxylatopropanoyl)-6-hydroxycyclohexa-2,4-diene-1-carboxylate  (intracellular)
   Genes: lmo2520 or MetaCyc_LMO2520_MONOMER

4. 2-succinyl-6-hydroxy-2,4-cyclohexadiene-1-carboxylate synthase (MNXR57288_i), EC 4.2.99.20
   (1R,6R)-2-(3-carboxylatopropanoyl)-6-hydroxycyclohexa-2,4-diene-1-carboxylate + pyruvate <-> 2-succinyl-5-enolpyruvyl-6-hydroxy-3-cyclohexene-1-carboxylate  (intracellular)
   Genes: lmo1674 or MetaCyc_LMO1674_MONOMER

5. 2-succinyl-5-enolpyruvyl-6-hydroxy-3-cyclohexene-1-carboxylate synthase (MNXR57284_i), EC 2.2.1.9
   H(+) + 2-oxoglutarate + isochorismate(2-) <-> CO(2) + 2-succinyl-5-enolpyruvyl-6-hydroxy-3-cyclohexene-1-carboxylate  (intracellular)
   Genes: menD [lmo1675] or MetaCyc_LMO1675_MONOMER

6. all-trans-polyprenyl diphosphate:1,4-dihydroxy-2-naphthoate polyprenyltransferase (MNXR59899_i), EC 2.5.1.74
   1,4-dihydroxy-2-naphthoate + all-trans-Octaprenyl diphosphate <-> diphosphate(3-) + CO(2) + 2-Demethylmenaquinone  (intracellular)
   Genes: lmo1677

7. S-adenosyl-L-methione:demethylmenaquinone methyltransferase (MNXR59755_i), EC 2.1.1.163
   H(+) + S-adenosyl-L-homocysteine + Menaquinone <-> S-adenosyl-L-methionine + 2-Demethylmenaquinone  (intracellular)
   Genes: ubiE [lmo1931]

8. R06859 (MNXR60302_i), EC 2.1.1.163
   H(+) + Phylloquinone + S-adenosyl-L-homocysteine <-> S-adenosyl-L-methionine + demethylphylloquinone  (intracellular)
   Genes: ubiE [lmo1931]

9. R06858 (MNXR60301_i), EC 2.5.1.-
   1,4-dihydroxy-2-naphthoate + Phytyl diphosphate <-> diphosphate(3-) + CO(2) + demethylphylloquinone  (intracellular)
   Genes: lmo1677

10. R08774 (MNXR60917_i), EC 2.1.1.201
   S-adenosyl-L-homocysteine + 2-Polyprenyl-3-methyl-6-methoxy-1,4-benzoquinone <-> S-adenosyl-L-methionine + 2-Polyprenyl-6-methoxy-1,4-benzoquinone  (intracellular)
   Genes: ubiE [lmo1931]

11. methyltransferase (MNXR56039_i), EC 2.1.1.163, 2.1.1.201
   H(+) + S-adenosyl-L-homocysteine + 2-Octaprenyl-3-methyl-6-methoxy-1,4-benzoquinone <-> S-adenosyl-L-methionine + 6-methoxy-2-octaprenyl-1,4-benzoquinone  (intracellular)
   Genes: ubiE [lmo1931]

12. chorismate hydroxymutase (MNXR3070_i), EC 5.4.4.2, 5.4.99.6
   chorismate(2-) <-> isochorismate(2-)  (intracellular)
   Genes: menF [lmo1676] or MetaCyc_LMO1676_MONOMER

13. L-tyrosine:2-oxoglutarate aminotransferase (MNXR32524_i), EC 2.6.1.1, 2.6.1.5, 2.6.1.57, 2.6.1.9
   2-oxoglutarate + L-tyrosine zwitterion <-> 3-(4-hydroxyphenyl)pyruvate + L-glutamate  (intracellular)
   Genes: aspB [lmo1897] or hisC [lmo1925] or MetaCyc_LMO2100_MONOMER

14. 1,4-dihydroxy-2-naphthoyl-CoA hydrolase (MNXR9109_i), EC 3.1.2.28
   H2O + 1,4-dihydroxy-2-naphthoyl-CoA(4-) <-> H(+) + CoA + 1,4-dihydroxy-2-naphthoate  (intracellular)

Genes: lmo1674, MetaCyc_LMO1674_MONOMER, menB, MetaCyc_LMO1673_MONOMER, menE, MetaCyc_LMO1672_MONOMER, lmo2520, MetaCyc_LMO2520_MONOMER, menD, MetaCyc_LMO1675_MONOMER, menF, MetaCyc_LMO1676_MONOMER, ubiE, lmo1677, aspB, hisC, MetaCyc_LMO2100_MONOMER